Reactions with no subsystem in Lyngbya aestuarii (part 2 of 3)
Subsystem of Lyngbya_aestuarii_BL_J01_net_KBase_model (jackmeersman/ComputationalBiologyResearch), a genome-scale metabolic model of Lyngbya aestuarii. It holds 353 reactions and 382 genes.

114. 9-methyl-3-hydroxy-decanoyl-ACP hydro-lyase, EC 4.2.1.0
   9-methyl-3-hydroxy-decanoyl-ACP <-> H2O + 9-methyl-trans-dec-2-enoyl-ACP  (cytosol_0)
   Genes: kb|g.210635.CDS.4662

115. 9-methyl-trans-dec-2-enoyl-ACP:NAD+ oxidoreductase (A-specific), EC 1.3.1.0
   NADH + H+ + 9-methyl-trans-dec-2-enoyl-ACP -> NAD + 9-methyl-decanoyl-ACP  (cytosol_0)
   Genes: kb|g.210635.CDS.4471

116. 9-methyl-decanoyl-ACP:malonyl-[acyl-carrier-protein] C-acyltransferase (decarboxylating), EC 2.3.1.0
   Malonyl-acyl-carrierprotein- + 9-methyl-decanoyl-ACP -> CO2 + ACP + 11-methyl-3-oxo-dodecanoyl-ACP  (cytosol_0)
   Genes: (kb|g.210635.CDS.4679) and (kb|g.210635.CDS.3151 or kb|g.210635.CDS.4255)

117. 11-methyl-3-oxo-dodecanoyl-ACP:NADP+ oxidoreductase, EC 1.1.1.0
   NADPH + H+ + 11-methyl-3-oxo-dodecanoyl-ACP <-> NADP + 11-methyl-3-hydroxy-dodecanoyl-ACP  (cytosol_0)
   Genes: kb|g.210635.CDS.887 or kb|g.210635.CDS.4229 or kb|g.210635.CDS.3377 or kb|g.210635.CDS.3517 or kb|g.210635.CDS.5499 or kb|g.210635.CDS.3061 or kb|g.210635.CDS.4477 or kb|g.210635.CDS.951

118. 11-methyl-3-hydroxy-dodecanoyl-ACP hydro-lyase, EC 4.2.1.0
   11-methyl-3-hydroxy-dodecanoyl-ACP <-> H2O + 11-methyl-trans-dodec-2-enoyl-ACP  (cytosol_0)
   Genes: kb|g.210635.CDS.4662

119. 11-methyl-trans-dodec-2-enoyl-ACP:NAD+ oxidoreductase (A-specific), EC 1.3.1.0
   NADH + H+ + 11-methyl-trans-dodec-2-enoyl-ACP -> NAD + 11-methyl-dodecanoyl-ACP  (cytosol_0)
   Genes: kb|g.210635.CDS.4471

120. 11-methyl-dodecanoyl-ACP:malonyl-[acyl-carrier-protein] C-acyltransferase (decarboxylating), EC 2.3.1.0
   Malonyl-acyl-carrierprotein- + 11-methyl-dodecanoyl-ACP -> CO2 + ACP + 13-methyl-3-oxo-tetra-decanoyl-ACP  (cytosol_0)
   Genes: (kb|g.210635.CDS.3151 or kb|g.210635.CDS.4255) and (kb|g.210635.CDS.4679)

121. 13-methyl-3-oxo-tetra-decanoyl-ACP:NADP+ oxidoreductase, EC 1.1.1.0
   NADPH + H+ + 13-methyl-3-oxo-tetra-decanoyl-ACP <-> NADP + 13-methyl-3-hydroxy-tetra-decanoyl-ACP  (cytosol_0)
   Genes: kb|g.210635.CDS.3061 or kb|g.210635.CDS.4477 or kb|g.210635.CDS.951 or kb|g.210635.CDS.5499 or kb|g.210635.CDS.887 or kb|g.210635.CDS.4229 or kb|g.210635.CDS.3377 or kb|g.210635.CDS.3517

122. 13-methyl-3-hydroxy-tetra-decanoyl-ACP hydro-lyase, EC 4.2.1.0
   13-methyl-3-hydroxy-tetra-decanoyl-ACP <-> H2O + 13-methyl-trans-tetra-dec-2-enoyl-ACP  (cytosol_0)
   Genes: kb|g.210635.CDS.4662

123. 13-methyl-trans-tetra-dec-2-enoyl-ACP:NAD+ oxidoreductase (A-specific), EC 1.3.1.0
   NADH + H+ + 13-methyl-trans-tetra-dec-2-enoyl-ACP -> NAD + 13-methyl-tetra-decanoyl-ACP  (cytosol_0)
   Genes: kb|g.210635.CDS.4471

124. 13-methyl-tetra-decanoyl-ACP:malonyl-[acyl-carrier-protein] C-acyltransferase (decarboxylating), EC 2.3.1.0
   Malonyl-acyl-carrierprotein- + 13-methyl-tetra-decanoyl-ACP -> CO2 + ACP + 15-methyl-3-oxo-hexa-decanoyl-ACP  (cytosol_0)
   Genes: (kb|g.210635.CDS.4255 or kb|g.210635.CDS.3151) and (kb|g.210635.CDS.4679)

125. 15-methyl-3-oxo-hexa-decanoyl-ACP:NADP+ oxidoreductase, EC 1.1.1.0
   NADPH + H+ + 15-methyl-3-oxo-hexa-decanoyl-ACP <-> NADP + 15-methyl-3-hydroxy-hexa-decanoyl-ACP  (cytosol_0)
   Genes: kb|g.210635.CDS.3517 or kb|g.210635.CDS.4229 or kb|g.210635.CDS.887 or kb|g.210635.CDS.3377 or kb|g.210635.CDS.5499 or kb|g.210635.CDS.951 or kb|g.210635.CDS.4477 or kb|g.210635.CDS.3061

126. 15-methyl-3-hydroxy-hexa-decanoyl-ACP hydro-lyase, EC 4.2.1.0
   15-methyl-3-hydroxy-hexa-decanoyl-ACP <-> H2O + 15-methyl-trans-hexa-dec-2-enoyl-ACP  (cytosol_0)
   Genes: kb|g.210635.CDS.4662

127. 15-methyl-trans-hexa-dec-2-enoyl-ACP:NAD+ oxidoreductase (A-specific), EC 1.3.1.0
   NADH + H+ + 15-methyl-trans-hexa-dec-2-enoyl-ACP -> NAD + 15-methyl-hexa-decanoyl-ACP  (cytosol_0)
   Genes: kb|g.210635.CDS.4471

128. 4-methyl-3-oxo-pentanoyl-ACP:NADP+ oxidoreductase, EC 1.1.1.0
   NADPH + H+ + 4-methyl-3-oxo-pentanoyl-ACP <-> NADP + 4-methyl-3-hydroxy-pentanoyl-ACP  (cytosol_0)
   Genes: kb|g.210635.CDS.3061 or kb|g.210635.CDS.4477 or kb|g.210635.CDS.951 or kb|g.210635.CDS.5499 or kb|g.210635.CDS.887 or kb|g.210635.CDS.3377 or kb|g.210635.CDS.4229 or kb|g.210635.CDS.3517

129. 4-methyl-3-hydroxy-pentanoyl-ACP hydro-lyase, EC 4.2.1.0
   4-methyl-3-hydroxy-pentanoyl-ACP <-> H2O + 4-methyl-trans-pent-2-enoyl-ACP  (cytosol_0)
   Genes: kb|g.210635.CDS.4662

130. 4-methyl-trans-pent-2-enoyl-ACP:NAD+ oxidoreductase (A-specific), EC 1.3.1.0
   NADH + H+ + 4-methyl-trans-pent-2-enoyl-ACP -> NAD + 4-methyl-pentanoyl-ACP  (cytosol_0)
   Genes: kb|g.210635.CDS.4471

131. 4-methyl-pentanoyl-ACP:malonyl-[acyl-carrier-protein] C-acyltransferase (decarboxylating), EC 2.3.1.0
   Malonyl-acyl-carrierprotein- + 4-methyl-pentanoyl-ACP -> CO2 + ACP + 6-methyl-3-oxo-heptanoyl-ACP  (cytosol_0)
   Genes: (kb|g.210635.CDS.3151 or kb|g.210635.CDS.4255) and (kb|g.210635.CDS.4679)

132. 6-methyl-3-oxo-heptanoyl-ACP:NADP+ oxidoreductase, EC 1.1.1.0
   NADPH + H+ + 6-methyl-3-oxo-heptanoyl-ACP <-> NADP + 6-methyl-3-hydroxy-heptanoyl-ACP  (cytosol_0)
   Genes: kb|g.210635.CDS.5499 or kb|g.210635.CDS.4477 or kb|g.210635.CDS.951 or kb|g.210635.CDS.3061 or kb|g.210635.CDS.4229 or kb|g.210635.CDS.887 or kb|g.210635.CDS.3377 or kb|g.210635.CDS.3517

133. 6-methyl-3-hydroxy-heptanoyl-ACP hydro-lyase, EC 4.2.1.0
   6-methyl-3-hydroxy-heptanoyl-ACP <-> H2O + 6-methyl-trans-hept-2-enoyl-ACP  (cytosol_0)
   Genes: kb|g.210635.CDS.4662

134. 6-methyl-trans-hept-2-enoyl-ACP:NAD+ oxidoreductase (A-specific), EC 1.3.1.0
   NADH + H+ + 6-methyl-trans-hept-2-enoyl-ACP -> NAD + 6-methyl-heptanoyl-ACP  (cytosol_0)
   Genes: kb|g.210635.CDS.4471

135. 6-methyl-heptanoyl-ACP:malonyl-[acyl-carrier-protein] C-acyltransferase (decarboxylating), EC 2.3.1.0
   Malonyl-acyl-carrierprotein- + 6-methyl-heptanoyl-ACP -> CO2 + ACP + 8-methyl-3-oxo-nonanoyl-ACP  (cytosol_0)
   Genes: (kb|g.210635.CDS.4679) and (kb|g.210635.CDS.3151 or kb|g.210635.CDS.4255)

136. 8-methyl-3-oxo-nonanoyl-ACP:NADP+ oxidoreductase, EC 1.1.1.0
   NADPH + H+ + 8-methyl-3-oxo-nonanoyl-ACP <-> NADP + 8-methyl-3-hydroxy-nonanoyl-ACP  (cytosol_0)
   Genes: kb|g.210635.CDS.5499 or kb|g.210635.CDS.951 or kb|g.210635.CDS.4477 or kb|g.210635.CDS.3061 or kb|g.210635.CDS.3517 or kb|g.210635.CDS.3377 or kb|g.210635.CDS.887 or kb|g.210635.CDS.4229

137. 8-methyl-3-hydroxy-nonanoyl-ACP hydro-lyase, EC 4.2.1.0
   8-methyl-3-hydroxy-nonanoyl-ACP <-> H2O + 8-methyl-trans-non-2-enoyl-ACP  (cytosol_0)
   Genes: kb|g.210635.CDS.4662

138. 8-methyl-trans-non-2-enoyl-ACP:NAD+ oxidoreductase (A-specific), EC 1.3.1.0
   NADH + H+ + 8-methyl-trans-non-2-enoyl-ACP -> NAD + 8-methyl-nonanoyl-ACP  (cytosol_0)
   Genes: kb|g.210635.CDS.4471

139. 8-methyl-nonanoyl-ACP:malonyl-[acyl-carrier-protein] C-acyltransferase (decarboxylating), EC 2.3.1.0
   Malonyl-acyl-carrierprotein- + 8-methyl-nonanoyl-ACP -> CO2 + ACP + 10-methyl-3-oxo-undecanoyl-ACP  (cytosol_0)
   Genes: (kb|g.210635.CDS.4679) and (kb|g.210635.CDS.3151 or kb|g.210635.CDS.4255)

140. 10-methyl-3-oxo-undecanoyl-ACP:NADP+ oxidoreductase, EC 1.1.1.0
   NADPH + H+ + 10-methyl-3-oxo-undecanoyl-ACP <-> NADP + 10-methyl-3-hydroxy-undecanoyl-ACP  (cytosol_0)
   Genes: kb|g.210635.CDS.3061 or kb|g.210635.CDS.4477 or kb|g.210635.CDS.951 or kb|g.210635.CDS.5499 or kb|g.210635.CDS.887 or kb|g.210635.CDS.4229 or kb|g.210635.CDS.3377 or kb|g.210635.CDS.3517

141. 10-methyl-3-hydroxy-undecanoyl-ACP hydro-lyase, EC 4.2.1.0
   10-methyl-3-hydroxy-undecanoyl-ACP <-> H2O + 10-methyl-trans-undec-2-enoyl-ACP  (cytosol_0)
   Genes: kb|g.210635.CDS.4662

142. 10-methyl-trans-undec-2-enoyl-ACP:NAD+ oxidoreductase (A-specific), EC 1.3.1.0
   NADH + H+ + 10-methyl-trans-undec-2-enoyl-ACP -> NAD + 10-methyl-undecanoyl-ACP  (cytosol_0)
   Genes: kb|g.210635.CDS.4471

143. 10-methyl-undecanoyl-ACP:malonyl-[acyl-carrier-protein] C-acyltransferase (decarboxylating), EC 2.3.1.0
   Malonyl-acyl-carrierprotein- + 10-methyl-undecanoyl-ACP -> CO2 + ACP + 12-methyl-3-oxo-tridecanoyl-ACP  (cytosol_0)
   Genes: (kb|g.210635.CDS.3151 or kb|g.210635.CDS.4255) and (kb|g.210635.CDS.4679)

144. 12-methyl-3-oxo-tridecanoyl-ACP:NADP+ oxidoreductase, EC 1.1.1.0
   NADPH + H+ + 12-methyl-3-oxo-tridecanoyl-ACP <-> NADP + 12-methyl-3-hydroxy-tridecanoyl-ACP  (cytosol_0)
   Genes: kb|g.210635.CDS.4229 or kb|g.210635.CDS.887 or kb|g.210635.CDS.3377 or kb|g.210635.CDS.3517 or kb|g.210635.CDS.4477 or kb|g.210635.CDS.951 or kb|g.210635.CDS.3061 or kb|g.210635.CDS.5499

145. 12-methyl-3-hydroxy-tridecanoyl-ACP hydro-lyase, EC 4.2.1.0
   12-methyl-3-hydroxy-tridecanoyl-ACP <-> H2O + 12-methyl-trans-tridec-2-enoyl-ACP  (cytosol_0)
   Genes: kb|g.210635.CDS.4662

146. 12-methyl-trans-tridec-2-enoyl-ACP:NAD+ oxidoreductase (A-specific), EC 1.3.1.0
   NADH + H+ + 12-methyl-trans-tridec-2-enoyl-ACP -> NAD + 12-methyl-tridecanoyl-ACP  (cytosol_0)
   Genes: kb|g.210635.CDS.4471

147. 12-methyl-tridecanoyl-ACP:malonyl-[acyl-carrier-protein] C-acyltransferase (decarboxylating), EC 2.3.1.0
   Malonyl-acyl-carrierprotein- + 12-methyl-tridecanoyl-ACP -> CO2 + ACP + 14-methyl-3-oxo-pentadecanoyl-ACP  (cytosol_0)
   Genes: (kb|g.210635.CDS.4255 or kb|g.210635.CDS.3151) and (kb|g.210635.CDS.4679)

148. 14-methyl-3-oxo-pentadecanoyl-ACP:NADP+ oxidoreductase, EC 1.1.1.0
   NADPH + H+ + 14-methyl-3-oxo-pentadecanoyl-ACP <-> NADP + 14-methyl-3-hydroxy-pentadecanoyl-ACP  (cytosol_0)
   Genes: kb|g.210635.CDS.3061 or kb|g.210635.CDS.4477 or kb|g.210635.CDS.951 or kb|g.210635.CDS.5499 or kb|g.210635.CDS.3377 or kb|g.210635.CDS.887 or kb|g.210635.CDS.4229 or kb|g.210635.CDS.3517

149. 14-methyl-3-hydroxy-pentadecanoyl-ACP hydro-lyase, EC 4.2.1.0
   14-methyl-3-hydroxy-pentadecanoyl-ACP <-> H2O + 14-methyl-trans-pentadec-2-enoyl-ACP  (cytosol_0)
   Genes: kb|g.210635.CDS.4662

150. 14-methyl-trans-pentadec-2-enoyl-ACP:NAD+ oxidoreductase (A-specific), EC 1.3.1.0
   NADH + H+ + 14-methyl-trans-pentadec-2-enoyl-ACP -> NAD + 14-methyl-pentadecanoyl-ACP  (cytosol_0)
   Genes: kb|g.210635.CDS.4471

151. 4-methyl-3-oxo-hexanoyl-ACP:NADP+ oxidoreductase, EC 1.1.1.0
   NADPH + H+ + 4-methyl-3-oxo-hexanoyl-ACP <-> NADP + 4-methyl-3-hydroxy-hexanoyl-ACP  (cytosol_0)
   Genes: kb|g.210635.CDS.951 or kb|g.210635.CDS.4477 or kb|g.210635.CDS.3061 or kb|g.210635.CDS.5499 or kb|g.210635.CDS.3517 or kb|g.210635.CDS.3377 or kb|g.210635.CDS.887 or kb|g.210635.CDS.4229

152. 4-methyl-3-hydroxy-hexanoyl-ACP hydro-lyase, EC 4.2.1.0
   4-methyl-3-hydroxy-hexanoyl-ACP <-> H2O + 4-methyl-trans-hex-2-enoyl-ACP  (cytosol_0)
   Genes: kb|g.210635.CDS.4662

153. 4-methyl-trans-hex-2-enoyl-ACP:NAD+ oxidoreductase (A-specific), EC 1.3.1.0
   NADH + H+ + 4-methyl-trans-hex-2-enoyl-ACP -> NAD + 4-methyl-hexanoyl-ACP  (cytosol_0)
   Genes: kb|g.210635.CDS.4471

154. 4-methyl-hexanoyl-ACP:malonyl-[acyl-carrier-protein] C-acyltransferase (decarboxylating), EC 2.3.1.0
   Malonyl-acyl-carrierprotein- + 4-methyl-hexanoyl-ACP -> CO2 + ACP + 6-methyl-3-oxo-octanoyl-ACP  (cytosol_0)
   Genes: (kb|g.210635.CDS.4255 or kb|g.210635.CDS.3151) and (kb|g.210635.CDS.4679)

155. 6-methyl-3-oxo-octanoyl-ACP:NADP+ oxidoreductase, EC 1.1.1.0
   NADPH + H+ + 6-methyl-3-oxo-octanoyl-ACP <-> NADP + 6-methyl-3-hydroxy-octanoyl-ACP  (cytosol_0)
   Genes: kb|g.210635.CDS.887 or kb|g.210635.CDS.3377 or kb|g.210635.CDS.4229 or kb|g.210635.CDS.3517 or kb|g.210635.CDS.5499 or kb|g.210635.CDS.4477 or kb|g.210635.CDS.951 or kb|g.210635.CDS.3061

156. 6-methyl-3-hydroxy-octanoyl-ACP hydro-lyase, EC 4.2.1.0
   6-methyl-3-hydroxy-octanoyl-ACP <-> H2O + 6-methyl-trans-oct-2-enoyl-ACP  (cytosol_0)
   Genes: kb|g.210635.CDS.4662

157. 6-methyl-trans-oct-2-enoyl-ACP:NAD+ oxidoreductase (A-specific), EC 1.3.1.0
   NADH + H+ + 6-methyl-trans-oct-2-enoyl-ACP -> NAD + 6-methyl-octanoyl-ACP  (cytosol_0)
   Genes: kb|g.210635.CDS.4471

158. 6-methyl-octanoyl-ACP:malonyl-[acyl-carrier-protein] C-acyltransferase (decarboxylating), EC 2.3.1.0
   Malonyl-acyl-carrierprotein- + 6-methyl-octanoyl-ACP -> CO2 + ACP + 8-methyl-3-oxo-decanoyl-ACP  (cytosol_0)
   Genes: (kb|g.210635.CDS.4255 or kb|g.210635.CDS.3151) and (kb|g.210635.CDS.4679)

159. 8-methyl-3-oxo-decanoyl-ACP:NADP+ oxidoreductase, EC 1.1.1.0
   NADPH + H+ + 8-methyl-3-oxo-decanoyl-ACP <-> NADP + 8-methyl-3-hydroxy-decanoyl-ACP  (cytosol_0)
   Genes: kb|g.210635.CDS.3517 or kb|g.210635.CDS.887 or kb|g.210635.CDS.4229 or kb|g.210635.CDS.3377 or kb|g.210635.CDS.3061 or kb|g.210635.CDS.951 or kb|g.210635.CDS.4477 or kb|g.210635.CDS.5499

160. 8-methyl-3-hydroxy-decanoyl-ACP hydro-lyase, EC 4.2.1.0
   8-methyl-3-hydroxy-decanoyl-ACP <-> H2O + 8-methyl-trans-dec-2-enoyl-ACP  (cytosol_0)
   Genes: kb|g.210635.CDS.4662

161. 8-methyl-trans-dec-2-enoyl-ACP:NAD+ oxidoreductase (A-specific), EC 1.3.1.0
   NADH + H+ + 8-methyl-trans-dec-2-enoyl-ACP -> NAD + 8-methyl-decanoyl-ACP  (cytosol_0)
   Genes: kb|g.210635.CDS.4471

162. 8-methyl-decanoyl-ACP:malonyl-[acyl-carrier-protein] C-acyltransferase (decarboxylating), EC 2.3.1.0
   Malonyl-acyl-carrierprotein- + 8-methyl-decanoyl-ACP -> CO2 + ACP + 10-methyl-3-oxo-dodecanoyl-ACP  (cytosol_0)
   Genes: (kb|g.210635.CDS.3151 or kb|g.210635.CDS.4255) and (kb|g.210635.CDS.4679)

163. 10-methyl-3-oxo-dodecanoyl-ACP:NADP+ oxidoreductase, EC 1.1.1.0
   NADPH + H+ + 10-methyl-3-oxo-dodecanoyl-ACP <-> NADP + 10-methyl-3-hydroxy-dodecanoyl-ACP  (cytosol_0)
   Genes: kb|g.210635.CDS.3517 or kb|g.210635.CDS.887 or kb|g.210635.CDS.4229 or kb|g.210635.CDS.3377 or kb|g.210635.CDS.951 or kb|g.210635.CDS.4477 or kb|g.210635.CDS.3061 or kb|g.210635.CDS.5499

164. 10-methyl-3-hydroxy-dodecanoyl-ACP hydro-lyase, EC 4.2.1.0
   10-methyl-3-hydroxy-dodecanoyl-ACP <-> H2O + 10-methyl-trans-dodec-2-enoyl-ACP  (cytosol_0)
   Genes: kb|g.210635.CDS.4662

165. 10-methyl-trans-dodec-2-enoyl-ACP:NAD+ oxidoreductase (A-specific), EC 1.3.1.0
   NADH + H+ + 10-methyl-trans-dodec-2-enoyl-ACP -> NAD + 10-methyl-dodecanoyl-ACP  (cytosol_0)
   Genes: kb|g.210635.CDS.4471

166. 10-methyl-dodecanoyl-ACP:malonyl-[acyl-carrier-protein] C-acyltransferase (decarboxylating), EC 2.3.1.0
   Malonyl-acyl-carrierprotein- + 10-methyl-dodecanoyl-ACP -> CO2 + ACP + 12-methyl-3-oxo-tetra-decanoyl-ACP  (cytosol_0)
   Genes: (kb|g.210635.CDS.4255 or kb|g.210635.CDS.3151) and (kb|g.210635.CDS.4679)

167. 12-methyl-3-oxo-tetra-decanoyl-ACP:NADP+ oxidoreductase, EC 1.1.1.0
   NADPH + H+ + 12-methyl-3-oxo-tetra-decanoyl-ACP <-> NADP + 12-methyl-3-hydroxy-tetra-decanoyl-ACP  (cytosol_0)
   Genes: kb|g.210635.CDS.3517 or kb|g.210635.CDS.887 or kb|g.210635.CDS.4229 or kb|g.210635.CDS.3377 or kb|g.210635.CDS.951 or kb|g.210635.CDS.4477 or kb|g.210635.CDS.3061 or kb|g.210635.CDS.5499

168. 12-methyl-3-hydroxy-tetra-decanoyl-ACP hydro-lyase, EC 4.2.1.0
   12-methyl-3-hydroxy-tetra-decanoyl-ACP <-> H2O + 12-methyl-trans-tetra-dec-2-enoyl-ACP  (cytosol_0)
   Genes: kb|g.210635.CDS.4662

169. 12-methyl-trans-tetra-dec-2-enoyl-ACP:NAD+ oxidoreductase (A-specific), EC 1.3.1.0
   NADH + H+ + 12-methyl-trans-tetra-dec-2-enoyl-ACP -> NAD + 12-methyl-tetra-decanoyl-ACP  (cytosol_0)
   Genes: kb|g.210635.CDS.4471

170. 12-methyl-tetra-decanoyl-ACP:malonyl-[acyl-carrier-protein] C-acyltransferase (decarboxylating), EC 2.3.1.0
   Malonyl-acyl-carrierprotein- + 12-methyl-tetra-decanoyl-ACP -> CO2 + ACP + 14-methyl-3-oxo-hexa-decanoyl-ACP  (cytosol_0)
   Genes: (kb|g.210635.CDS.4679) and (kb|g.210635.CDS.4255 or kb|g.210635.CDS.3151)

171. 14-methyl-3-oxo-hexa-decanoyl-ACP:NADP+ oxidoreductase, EC 1.1.1.0
   NADPH + H+ + 14-methyl-3-oxo-hexa-decanoyl-ACP <-> NADP + 14-methyl-3-hydroxy-hexa-decanoyl-ACP  (cytosol_0)
   Genes: kb|g.210635.CDS.3517 or kb|g.210635.CDS.3377 or kb|g.210635.CDS.887 or kb|g.210635.CDS.4229 or kb|g.210635.CDS.3061 or kb|g.210635.CDS.951 or kb|g.210635.CDS.4477 or kb|g.210635.CDS.5499

172. 14-methyl-3-hydroxy-hexa-decanoyl-ACP hydro-lyase, EC 4.2.1.0
   14-methyl-3-hydroxy-hexa-decanoyl-ACP <-> H2O + 14-methyl-trans-hexa-dec-2-enoyl-ACP  (cytosol_0)
   Genes: kb|g.210635.CDS.4662

173. 14-methyl-trans-hexa-dec-2-enoyl-ACP:NAD+ oxidoreductase (A-specific), EC 1.3.1.0
   NADH + H+ + 14-methyl-trans-hexa-dec-2-enoyl-ACP -> NAD + 14-methyl-hexa-decanoyl-ACP  (cytosol_0)
   Genes: kb|g.210635.CDS.4471

174. CDP-diacylglycerol synthetase (n-C14:0), EC 2.7.7.41
   CTP + 1,2-ditetradecanoyl-sn-glycerol 3-phosphate <-> PPi + H+ + CDP-1,2-ditetradecanoylglycerol  (cytosol_0)
   Genes: kb|g.210635.CDS.4280

175. Phosphatidylglycerol synthase (n-C14:0), EC 2.7.8.5
   Glycerol-3-phosphate + CDP-1,2-ditetradecanoylglycerol <-> CMP + Phosphatidylglycerophosphate ditetradecanoyl  (cytosol_0)
   Genes: kb|g.210635.CDS.143

176. diacylglycerol kinase (n-C14:0), EC 2.7.1.107
   ATP + 1,2-Diacyl-sn-glycerol ditetradecanoyl <-> ADP + 1,2-ditetradecanoyl-sn-glycerol 3-phosphate  (cytosol_0)
   Genes: kb|g.210635.CDS.5865 or kb|g.210635.CDS.5725

177. myristoyl-1-acylglycerol-3-phosphate O-acyltransferase, EC 2.3.1.51
   H+ + Myristoyl-CoA + 1-tetradecanoyl-sn-glycerol 3-phosphate -> CoA + 1,2-ditetradecanoyl-sn-glycerol 3-phosphate  (cytosol_0)
   Genes: kb|g.210635.CDS.2941 or kb|g.210635.CDS.352 or kb|g.210635.CDS.4293

178. anteisoheptadecanoyl-lipoteichoic acid synthesis (n=24), linked, N-acetylglucosamine substituted, EC 2.7.8.-
   24 UDP-N-acetylglucosamine + Anteisoheptadecanoyllipoteichoic acid (n=24), linked, unsubstituted <-> 24 UDP + Anteisoheptadecanoyllipoteichoic acid (n=24), linked, N-acetyl-D-glucosamine  (cytosol_0)
   Genes: kb|g.210635.CDS.1933 or kb|g.210635.CDS.367

179. citrate hydroxymutase, EC 4.2.1.3
   Citrate <-> Isocitrate  (cytosol_0)
   Genes: kb|g.210635.CDS.1149

180. DNA replication
   -> DNA replication  (cytosol_0)
   Genes: (kb|g.210635.CDS.6044 or kb|g.210635.CDS.5779) and (kb|g.210635.CDS.1608) and (kb|g.210635.CDS.4186) and (kb|g.210635.CDS.1909 or kb|g.210635.CDS.1488) and (kb|g.210635.CDS.3947) and (kb|g.210635.CDS.2861 or kb|g.210635.CDS.4188) and (kb|g.210635.CDS.644) and (kb|g.210635.CDS.3817) and (kb|g.210635.CDS.6041 or kb|g.210635.CDS.5382 or kb|g.210635.CDS.1737 or kb|g.210635.CDS.3235) and (kb|g.210635.CDS.3952 or kb|g.210635.CDS.3846) and (kb|g.210635.CDS.5037) and (kb|g.210635.CDS.5914) and (kb|g.210635.CDS.3556 or kb|g.210635.CDS.5438 or kb|g.210635.CDS.4467) and (kb|g.210635.CDS.511 or kb|g.210635.CDS.2111) and (kb|g.210635.CDS.131) and (kb|g.210635.CDS.4300)

181. ATP:guanidinoethyyl-methyl-phosphate phosphotransferase, EC 2.7.3.7
   ATP + Guanidinoethyl methyl phosphate <-> ADP + H+ + N'-Phosphoguanidinoethyl methyl phosphate  (cytosol_0)
   Genes: kb|g.210635.CDS.4612

182. O-Succinylbenzoyl-CoA 1,4-dihydroxy-2-naphthoate-lyase, EC 4.1.3.36
   Succinylbenzoyl-CoA -> CoA + 1-4-Dihydroxy-2-naphthoate  (cytosol_0)
   Genes: kb|g.210635.CDS.3662

183. succinate dehyrdogenase
   FADH2 + Ubiquinone-8 -> FAD + H+ + Ubiquinol-8  (cytosol_0)
   Genes: (kb|g.210635.CDS.2424) and (kb|g.210635.CDS.4291)

184. ATP:nucleoside-phosphate phosphotransferase, EC 2.7.4.4
   ATP + Nucleoside phosphate <-> ADP + NDP  (cytosol_0)
   Genes: kb|g.210635.CDS.249

185. 2,6-dioxo-6-phenylhexanoate:NADP+ delta2-oxidoreductase, EC 1.3.1.40
   NADP + 2,6-Dioxo-6-phenylhexanoate <-> NADPH + H+ + 2,6-Dioxo-6-phenylhexa-3-enoate  (cytosol_0)
   Genes: kb|g.210635.CDS.2937

186. diacylglycerol kinase (n-C14:1), EC 2.7.1.107
   ATP + 1,2-Diacyl-sn-glycerol ditetradec-7-enoyl <-> ADP + 1,2-ditetradec-7-enoyl-sn-glycerol 3-phosphate  (cytosol_0)
   Genes: kb|g.210635.CDS.5725 or kb|g.210635.CDS.5865

187. CDP-diacylglycerol synthetase (n-C14:1), EC 2.7.7.41
   CTP + 1,2-ditetradec-7-enoyl-sn-glycerol 3-phosphate <-> PPi + H+ + CDP-1,2-ditetradec-7-enoylglycerol  (cytosol_0)
   Genes: kb|g.210635.CDS.4280

188. Phosphatidylglycerol synthase (n-C14:1), EC 2.7.8.5
   Glycerol-3-phosphate + CDP-1,2-ditetradec-7-enoylglycerol <-> CMP + Phosphatidylglycerophosphate ditetradec-7-enoyl  (cytosol_0)
   Genes: kb|g.210635.CDS.143

189. alpha amino acid NAD oxidoreductase deaminating, EC 1.4.1.1, 1.4.1.10, 1.4.1.12
   H2O + NAD + alpha-Amino acid <-> NADH + NH3 + 2-Oxo acid  (cytosol_0)
   Genes: kb|g.210635.CDS.1979

190. L-amino-aicd:NAD+ oxidoreductase (deaminating), EC 1.4.1.5
   H2O + NAD + L-Amino acid <-> NADH + NH3 + 2-Oxo acid  (cytosol_0)
   Genes: kb|g.210635.CDS.1979

191. alpha amino acid NADP oxidoreductase deaminating, EC 1.4.1.1, 1.4.1.10, 1.4.1.12
   H2O + NADP + alpha-Amino acid <-> NADPH + NH3 + 2-Oxo acid  (cytosol_0)
   Genes: kb|g.210635.CDS.1979

192. 2 oxo acid carboxy lyase aldehyde forming, EC 4.1.1.1
   H+ + 2-Oxo acid <-> CO2 + RCHO  (cytosol_0)
   Genes: kb|g.210635.CDS.3066

193. Glycerophosphodiester phosphodiesterase (Glycerophosphoglycerol), EC 3.1.4.46
   H2O + Glycerophosphoglycerol -> H+ + Glycerol-3-phosphate + Glycerol  (cytosol_0)
   Genes: kb|g.210635.CDS.5422 or kb|g.210635.CDS.5247 or kb|g.210635.CDS.3407 or kb|g.210635.CDS.5825

194. glycerol-3-phosphate acyltransferase (C18:0), EC 2.3.1.15
   H+ + Glycerol-3-phosphate + Octadecanoyl-ACP -> ACP + 1-octadecanoyl-sn-glycerol 3-phosphate  (cytosol_0)
   Genes: (kb|g.210635.CDS.5619) and (kb|g.210635.CDS.5863 or kb|g.210635.CDS.4288)

195. 1-octadecanoyl-sn-glycerol 3-phosphate O-acyltransferase (n-C18:0), EC 2.3.1.51
   2 H+ + Octadecanoyl-ACP + 1-octadecanoyl-sn-glycerol 3-phosphate -> ACP + 1,2-dioctadecanoyl-sn-glycerol 3-phosphate  (cytosol_0)
   Genes: kb|g.210635.CDS.2941 or kb|g.210635.CDS.4293 or kb|g.210635.CDS.352

196. Phosphatidylglycerol synthase (n-C16:0), EC 2.7.8.5
   Glycerol-3-phosphate + CDP-1,2-dihexadecanoylglycerol <-> CMP + Phosphatidylglycerophosphate dihexadecanoyl  (cytosol_0)
   Genes: kb|g.210635.CDS.143

197. Phosphatidylglycerol synthase (n-C18:1), EC 2.7.8.5
   Glycerol-3-phosphate + CDP-1,2-dioctadec-11-enoylglycerol <-> CMP + Phosphatidylglycerophosphate dioctadec-11-enoyl  (cytosol_0)
   Genes: kb|g.210635.CDS.143

198. glycerol-3-phosphate acyltransferase (C12:0), EC 2.3.1.15
   Glycerol-3-phosphate + Dodecanoyl-ACP -> ACP + 1-dodecanoyl-sn-glycerol 3-phosphate  (cytosol_0)
   Genes: (kb|g.210635.CDS.5619) and (kb|g.210635.CDS.5863 or kb|g.210635.CDS.4288)

199. 1-tetradecanoyl-sn-glycerol 3-phosphate O-acyltransferase (n-C12:0), EC 2.3.1.51
   H+ + Dodecanoyl-ACP + 1-dodecanoyl-sn-glycerol 3-phosphate -> ACP + 1,2-didodecanoyl-sn-glycerol 3-phosphate  (cytosol_0)
   Genes: kb|g.210635.CDS.352 or kb|g.210635.CDS.4293 or kb|g.210635.CDS.2941

200. CDP-diacylglycerol synthetase (n-C12:0), EC 2.7.7.41
   CTP + 1,2-didodecanoyl-sn-glycerol 3-phosphate <-> PPi + H+ + CDP-1,2-didodecanoylglycerol  (cytosol_0)
   Genes: kb|g.210635.CDS.4280

201. Phosphatidylglycerol synthase (n-C12:0), EC 2.7.8.5
   Glycerol-3-phosphate + CDP-1,2-didodecanoylglycerol <-> CMP + Phosphatidylglycerophosphate didodecanoyl  (cytosol_0)
   Genes: kb|g.210635.CDS.143

202. diacylglycerol kinase (n-C12:0), EC 2.7.1.107
   ATP + 1,2-Diacyl-sn-glycerol didodecanoyl <-> ADP + 1,2-didodecanoyl-sn-glycerol 3-phosphate  (cytosol_0)
   Genes: kb|g.210635.CDS.5865 or kb|g.210635.CDS.5725

203. glycerol-3-phosphate dehydrogenase (menaquinone-8), EC 1.1.99.5
   Glycerol-3-phosphate + Menaquinone 8 -> Glycerone-phosphate + Menaquinol 8  (cytosol_0)
   Genes: kb|g.210635.CDS.5829

204. Glycerone phosphate phosphohydrolase (alkaline optimum), EC 3.1.3.1, 3.1.3.2
   H2O + Glycerone-phosphate -> Phosphate + Glycerone  (cytosol_0)
   Genes: kb|g.210635.CDS.5310 or kb|g.210635.CDS.5959 or kb|g.210635.CDS.5032 or kb|g.210635.CDS.5158 or kb|g.210635.CDS.5220 or kb|g.210635.CDS.4511 or kb|g.210635.CDS.3890 or kb|g.210635.CDS.3025 or kb|g.210635.CDS.2280 or kb|g.210635.CDS.5957 or kb|g.210635.CDS.2264 or kb|g.210635.CDS.585 or kb|g.210635.CDS.4497 or kb|g.210635.CDS.1114 or kb|g.210635.CDS.3871 or kb|g.210635.CDS.4846 or kb|g.210635.CDS.276 or kb|g.210635.CDS.1471 or kb|g.210635.CDS.4804 or kb|g.210635.CDS.2190 or kb|g.210635.CDS.346 or kb|g.210635.CDS.4900 or kb|g.210635.CDS.4207 or kb|g.210635.CDS.4967 or kb|g.210635.CDS.5125 or kb|g.210635.CDS.397 or kb|g.210635.CDS.5376 or kb|g.210635.CDS.5046 or kb|g.210635.CDS.2032 or kb|g.210635.CDS.3613 or kb|g.210635.CDS.3824 or kb|g.210635.CDS.458 or kb|g.210635.CDS.5227 or kb|g.210635.CDS.4259 or kb|g.210635.CDS.5179 or kb|g.210635.CDS.957 or kb|g.210635.CDS.4954 or kb|g.210635.CDS.5405 or kb|g.210635.CDS.2245 or kb|g.210635.CDS.4540 or kb|g.210635.CDS.5860 or kb|g.210635.CDS.2798 or kb|g.210635.CDS.1485

205. fumarate reductase, EC 1.3.99.1
   Fumarate + Menaquinol 8 <-> Succinate + Menaquinone 8  (cytosol_0)
   Genes: ((kb|g.210635.CDS.2424)) or ((kb|g.210635.CDS.4291) and (kb|g.210635.CDS.2424))

206. fumarate reductase, EC 1.3.99.1
   Fumarate + 2-Demethylmenaquinol 8 <-> Succinate + 2-Demethylmenaquinone 8  (cytosol_0)
   Genes: ((kb|g.210635.CDS.2424)) or ((kb|g.210635.CDS.2424) and (kb|g.210635.CDS.4291))

207. quinone reductase, EC 1.6.5.2, 1.6.5.3
   NADH + H+ + 2-Demethylmenaquinone 8 -> NAD + 2-Demethylmenaquinol 8  (cytosol_0)
   Genes: kb|g.210635.CDS.1618 or kb|g.210635.CDS.3120 or kb|g.210635.CDS.4469 or kb|g.210635.CDS.814 or kb|g.210635.CDS.3523 or kb|g.210635.CDS.2482 or kb|g.210635.CDS.1800

208. quinone reductase, EC 1.6.5.2, 1.6.99.6
   NADPH + H+ + 2-Demethylmenaquinone 8 -> NADP + 2-Demethylmenaquinol 8  (cytosol_0)
   Genes: (kb|g.210635.CDS.5794) and (kb|g.210635.CDS.1219 or kb|g.210635.CDS.4911) and (kb|g.210635.CDS.1062) and (kb|g.210635.CDS.1522) and (kb|g.210635.CDS.4008) and (kb|g.210635.CDS.523)

209. S-adenosylmethione:2-demethylmenaquinone methyltransferase
   S-Adenosyl-L-methionine + 2-Demethylmenaquinone 8 -> S-Adenosyl-homocysteine + H+ + Menaquinone 8  (cytosol_0)
   Genes: kb|g.210635.CDS.3172 or kb|g.210635.CDS.1675

210. Cobalt precorrin 2 C20 methyltransferase, EC 2.1.1.151
   S-Adenosyl-L-methionine + 2 H+ + Cobalt-precorrin 2 <-> S-Adenosyl-homocysteine + Cobalt-precorrin 3  (cytosol_0)
   Genes: kb|g.210635.CDS.2709

211. S adenosyl L methionine E prop 1 ene 1 2 3 tricarboxylate 2 O methyltransferase, EC 2.1.1.144
   S-Adenosyl-L-methionine + trans-Aconitate <-> S-Adenosyl-homocysteine + (E)-3-(Methoxycarbonyl)pent-2-enedioate  (cytosol_0)
   Genes: kb|g.210635.CDS.5595

212. NADH dehydrogenase (menaquinone-8 & 0 protons), EC 1.6.5.3
   NADH + H+ + Menaquinone 8 -> NAD + Menaquinol 8  (cytosol_0)
   Genes: kb|g.210635.CDS.3523 or kb|g.210635.CDS.2482 or kb|g.210635.CDS.1800 or kb|g.210635.CDS.1618 or kb|g.210635.CDS.3120 or kb|g.210635.CDS.4469 or kb|g.210635.CDS.814

213. dihydroorotic acid (menaquinone-8), EC 1.3.3.1
   S-Dihydroorotate + Menaquinone 8 -> Orotate + Menaquinol 8  (cytosol_0)
   Genes: kb|g.210635.CDS.3911

214. NADPH Quinone Reductase (Menaquinone-8), EC 1.6.99.6
   NADPH + H+ + Menaquinone 8 -> NADP + Menaquinol 8  (cytosol_0)
   Genes: (kb|g.210635.CDS.4008) and (kb|g.210635.CDS.523) and (kb|g.210635.CDS.1219 or kb|g.210635.CDS.4911) and (kb|g.210635.CDS.5794) and (kb|g.210635.CDS.1062) and (kb|g.210635.CDS.1522)

215. L-Lactate dehydrogenase (menaquinone), EC 1.1.2.3
   L-Lactate + Menaquinone 8 -> Pyruvate + Menaquinol 8  (cytosol_0)
   Genes: kb|g.210635.CDS.1434

216. pyruvate ferredoxin oxidoreductase, EC 1.2.7.1
   CO2 + Acetyl-CoA + H+ + Reducedferredoxin <-> CoA + Pyruvate + Oxidizedferredoxin  (cytosol_0)
   Genes: kb|g.210635.CDS.4717

217. D-Amino acid dehydrogenase, EC 1.4.99.1
   H2O + FAD + H+ + D-Alanine <-> NH3 + Pyruvate + FADH2  (cytosol_0)
   Genes: kb|g.210635.CDS.3679

218. 2-Acetolactate pyruvate-lyase (carboxylating), EC 2.2.1.6
   TPP + ALCTT <-> Pyruvate + 2-Hydroxyethyl-ThPP  (cytosol_0)
   Genes: (kb|g.210635.CDS.2450) and (kb|g.210635.CDS.447)

219. 3 deoxy D manno octulosonate D arabinose lyase pyruvate forming, EC 4.1.2.23
   D-Arabinose + Pyruvate -> KDO  (cytosol_0)
   Genes: unknown gene

220. (S)-2-Aceto-2-hydroxybutanoate pyruvate-lyase (carboxylating), EC 2.2.1.6
   2-Oxobutyrate + 2-Hydroxyethyl-ThPP <-> TPP + 2-Aceto-2-hydroxybutanoate  (cytosol_0)
   Genes: (kb|g.210635.CDS.2450) and (kb|g.210635.CDS.447)

221. sulphite reductase, EC 1.8.7.1
   3 H2O + H2S + 3 Oxidizedferredoxin <-> 6 H+ + Sulfite + 3 Reducedferredoxin  (cytosol_0)
   Genes: kb|g.210635.CDS.4888

222. Glycolate oxidase
   Glycolate + Menaquinone 8 -> Glyoxalate + Menaquinol 8  (cytosol_0)
   Genes: (kb|g.210635.CDS.1157) and (kb|g.210635.CDS.197) and (kb|g.210635.CDS.1860)

223. aldehyde dehydrogenase (glyoxylate, NAD)
   H2O + NAD + Glyoxalate <-> NADH + 2 H+ + Oxalate  (cytosol_0)
   Genes: kb|g.210635.CDS.4524 or kb|g.210635.CDS.1989 or kb|g.210635.CDS.5126

224. Glycolate oxidase
   Glycolate + Ubiquinone-8 <-> Glyoxalate + Ubiquinol-8  (cytosol_0)
   Genes: (kb|g.210635.CDS.1157) and (kb|g.210635.CDS.197) and (kb|g.210635.CDS.1860)

225. Glycolate oxidase
   Glycolate + 2-Demethylmenaquinone 8 -> Glyoxalate + 2-Demethylmenaquinol 8  (cytosol_0)
   Genes: (kb|g.210635.CDS.1157) and (kb|g.210635.CDS.1860) and (kb|g.210635.CDS.197)

226. glycerol-3-phosphate acyltransferase (C14:0), EC 2.3.1.15
   Glycerol-3-phosphate + Myristoyl-ACP -> ACP + 1-tetradecanoyl-sn-glycerol 3-phosphate  (cytosol_0)
   Genes: (kb|g.210635.CDS.5863 or kb|g.210635.CDS.4288) and (kb|g.210635.CDS.5619)

227. glycerol-3-phosphate acyltransferase (C18:1), EC 2.3.1.15
   2 H+ + Glycerol-3-phosphate + Octadecenoyl-ACP -> ACP + 1-octadec-11-enoyl-sn-glycerol 3-phosphate  (cytosol_0)
   Genes: (kb|g.210635.CDS.4288 or kb|g.210635.CDS.5863) and (kb|g.210635.CDS.5619)

228. 1-octadec-7-enoyl-sn-glycerol 3-phosphate O-acyltransferase (n-C18:1), EC 2.3.1.51
   H+ + Octadecenoyl-ACP + 1-octadec-11-enoyl-sn-glycerol 3-phosphate -> ACP + 1,2-dioctadec-11-enoyl-sn-glycerol 3-phosphate  (cytosol_0)
   Genes: kb|g.210635.CDS.2941 or kb|g.210635.CDS.352 or kb|g.210635.CDS.4293

229. diacylglycerol kinase (n-C18:1), EC 2.7.1.107
   ATP + 1,2-Diacyl-sn-glycerol dioctadec-11-enoyl <-> ADP + 1,2-dioctadec-11-enoyl-sn-glycerol 3-phosphate  (cytosol_0)
   Genes: kb|g.210635.CDS.5725 or kb|g.210635.CDS.5865